One subsystem of Gut microbiome atlas model msp_0446c, a genome-scale metabolic model of Oribacterium sinus (metagenomic species pangenome msp_0446c): 8 reactions.
The model file names no subsystems; reactions are grouped by the subsystem or pathway that their identifiers have in BiGG, VMH, KEGG or MetaCyc, so a group may be only a fragment of its pathway.

1. D-Mannose 6-phosphate 1,6-phosphomutase, EC 5.4.2.8
   D-mannose-6-phosphate <-> D-Mannose1-phosphate  (cytosol)

2. GTP:alpha-D-mannose-1-phosphate guanylyltransferase, EC 2.7.7.13
   GTP + D-Mannose1-phosphate <-> PPi + GDP-mannose  (cytosol)

3. ATP:D-fructose-1-phosphate 6-phosphotransferase, EC 2.7.1.56
   ATP + D-fructose-1-phosphate -> ADP + D-fructose-1,6-bisphosphate  (cytosol)

4. D-Fructose 1-phosphate D-glyceraldehyde-3-phosphate-lyase, EC 4.1.2.13
   D-fructose-1-phosphate -> Glycerone-phosphate + D-Glyceraldehyde  (cytosol)

5. L-Fuculose-1-phosphate lactaldehyde-lyase, EC 4.1.2.17
   L-Fuculose1-phosphate <-> Glycerone-phosphate + L-Lactaldehyde  (cytosol)

6. ATP:L-rhamnulose 1-phosphotransferase, EC 2.7.1.5
   ATP + L-Rhamnulose <-> ADP + L-Rhamnulose 1-phosphate  (cytosol)

7. L-Fucose ketol-isomerase, EC 5.3.1.25
   L-Fucose <-> L-Fuculose  (cytosol)

8. ATP:L-fuculose 1-phosphotransferase, EC 2.7.1.51
   ATP + L-Fuculose -> ADP + L-Fuculose1-phosphate  (cytosol)

Subsystem: Fructose and mannose metabolism